One subsystem of Path2Models BMID000000141875, a genome-scale metabolic model of Pseudomonas putida (strain KT2440): 1 reaction and 1 gene.
The model assigns no subsystems; reactions are grouped by the KEGG pathway of their KEGG reaction, so a group may be only a fragment of its pathway. Arrows are two-way because the pipeline did not curate directions.

- pyruvate + salicylate <-> isochorismate(2-) in the intracellular. isochorismate pyruvate-lyase (salicylate-forming) (EC 4.2.99.21), encoded by PP_2170.

Subsystem: Biosynthesis of siderophore group nonribosomal peptides